AGORA2 Enterococcus faecalis TX4244: Drug metabolism
Organism: Enterococcus faecalis TX4244
6 reactions and 7 genes.

reaction | equation | compartment | EC | gene rule | PMID
ALKP_R788: Alkaline Phosphatase (Fostamatinib) | O2 + R788 (Fostamatinib) → CO2 + H+ + phosphate + R406 | cytosol | - | 749494.3.286.peg | -
CAP_NR: Chloramphenicol Microbiota nitroreduction | Chloramphenicol + H+ + NADPH ⇌ H2O + NADP+ + Nitrosochloramphenicol | cytosol | - | 749494.3.2168.peg | -
CZP_NR: Clonazepam Microbiota nitroreduction | Clonazepam + 3 H+ + 3 NADPH ⇌ 7-Aminoclonazepam + 2 H2O + 3 NADP+ | cytosol | - | 749494.3.2168.peg | -
DFDCYTDD: Cytidine Deaminase (Gemcitabine) | Gemcitabine + H2O + H+ → 2,2-Difluorodeoxyuridine + Ammonium | cytosol | - | 749494.3.1896.peg | -
FCSND: Cytosine Deaminase (5-Fluorocytosine) | 5-Fluorocytosine + H2O + H+ → 5-Fluorouracil + Ammonium | cytosol | - | 749494.3.2180.peg or 749494.3.2192.peg or 749494.3.2507.peg or 749494.3.2508.peg | -
NZP_NR: Nitrazepam Microbiota nitroreduction | 3 H+ + 3 NADPH + Nitrazepam, Benzalin, Neozepam ⇌ 7-Amino Nitrozepam + 2 H2O + 3 NADP+ | cytosol | - | 749494.3.2168.peg | -

Genes: 749494.3.286.peg, 749494.3.2168.peg, 749494.3.1896.peg, 749494.3.2180.peg, 749494.3.2192.peg, 749494.3.2507.peg, 749494.3.2508.peg